Valine, leucine and isoleucine biosynthesis in Gardnerella vaginalis JCP8481A
Subsystem of 1261069.4 (emmamglass/bacterialvaginosis_interactions), a genome-scale metabolic model of Gardnerella vaginalis JCP8481A. It holds 3 reactions and 3 genes.
The model file names no subsystems; reactions are grouped by the subsystem or pathway that their identifiers have in BiGG, VMH, KEGG or MetaCyc, so a group may be only a fragment of its pathway.
Identifiers like gva:HMPREF0424_0819 are KEGG genes, often of other species, which seem to stand in for this genome's matching genes.

1. Valine--Pyruvate Aminotransferase, EC 2.6.1.66
   L-Valine + Pyruvate ⇌ 3-Methyl-2-oxobutanoate + L-Alanine  (cytosol)
   Genes: gva:HMPREF0424_0819 or gva:HMPREF0424_1311

2. Acetolactate Synthase, EC 2.2.1.6
   Pyruvate + H+ + 2-Oxobutyrate ⇌ CO2 + 2-Aceto-2-hydroxybutanoate  (cytosol)
   Genes: gva:HMPREF0424_1043

3. (S)-2-acetolactate pyruvate-lyase (carboxylating), EC 2.2.1.6, 4.1.3.18
   2 Pyruvate + H+ → CO2 + (2S)-2-hydroxy-2-methyl-3-oxobutanoate  (cytosol)
   Genes: gva:HMPREF0424_1043

Genes: gva:HMPREF0424_0819, gva:HMPREF0424_1311, gva:HMPREF0424_1043